Clostridium sporogenes ATCC 15579 (maitevs/proyecto_redes): Methionine and cysteine metabolism
Organism: Clostridium sporogenes ATCC 15579
8 reactions and 14 genes.
The model file names no subsystems; reactions are grouped by the subsystem or pathway that their identifiers have in BiGG, VMH, KEGG or MetaCyc, so a group may be only a fragment of its pathway.

- 5-Methyltetrahydrofolate + L-homocysteine <-> 5,6,7,8-Tetrahydrofolate + L-methionine in the cytosol. 5-MethyltetrahydrofolateL-homocysteine S-methyltransferase, encoded by 471871.7.1443.peg or 471871.7.2958.peg.
- L-Methionine Sulfoxide + Reduced thioredoxin <-> H2O + L-methionine + Oxidized thioredoxin in the cytosol. L-methionine-S-oxide reductase, reversible, encoded by 6666666.58973.peg.3479 or 6666666.58973.peg.2986.
- O-Acetylserine + Reduced thioredoxin + Thiosulfate(2-) <-> Acetate + L-cysteine + H+ + Sulfite + Oxidized thioredoxin in the cytosol. Cysteine synthase (Thiosulfate), encoded by 6666666.58973.peg.3739 or 6666666.58973.peg.713 or 6666666.58973.peg.1359.
- Acetyl-CoA + L-serine -> O-Acetylserine + CoA in the cytosol. Serine acetyltransferase (EC 2.3.1.30), encoded by 471871.7.1416_4.peg or 471871.7.2729_1.peg or 471871.7.411_3.peg.
- L-serine -> Ammonium + Pyruvate in the cytosol. L-Serine Ammonia-Lyase Ec:4.3.1.17, encoded by 6666666.58973.peg.3691 and 6666666.58973.peg.3692.
- 2 Ferrocytochrome C + 2 H+ + Sulfate -> 2 Ferricytochrome c + H2O + Sulfite in the cytosol. Sulfate reductase, no gene assigned.
- S-Adenosyl-L-methionine + DNA cytosine -> S-Adenosyl-L-homocysteine + DNA 5-methylcytosine + H+ in the cytosol. S-Adenosyl-L-methionine DNA cytosine-5--methyltransferase, encoded by 6666666.58973.peg.1362.
- S-Adenosyl-L-homocysteine + H2O <-> Adenine + S-Ribosyl-L-homocysteine in the cytosol. S-adenosylhomocysteine nucleosidase reversible (EC 3.2.2.9), encoded by 6666666.58973.peg.3397 and 6666666.58973.peg.3397.